Pathway: Biosynthesis of secondary metabolites - Knoellia sp. S7-12 (part 1 of 2)
KEGG pathway kno01110
Organism: Knoellia sp. S7-12 (Prokaryotes > Bacteria > Actinomycetota > Knoellia)
Genes are placed on KEGG's reference pathway by orthology. The organism may not use every step.
Only part of this genome's gene assignments is listed here.
Class: Pathway map

## Valine/isoleucine biosynthesis, pyruvate => valine / 2-oxobutanoate => isoleucine (module M00019, complete in this genome)
(1) Pyruvate <=> (S)-2-Acetolactate. (S)-2-Acetolactate + CO2 <=> 2 Pyruvate (R00226, EC 2.2.1.6). Catalysed by acetolactate synthase I/III small subunit: ilvN (V6K52_13935).
(2) (S)-2-Acetolactate <=> 3-Hydroxy-3-methyl-2-oxobutanoic acid (R05071, EC 1.1.1.86). Catalysed by ketol-acid reductoisomerase: ilvC (V6K52_13930).
(3) 3-Hydroxy-3-methyl-2-oxobutanoic acid <=> (R)-2,3-Dihydroxy-3-methylbutanoate. (R)-2,3-Dihydroxy-3-methylbutanoate + NADP+ <=> 3-Hydroxy-3-methyl-2-oxobutanoic acid + NADPH + H+ (R04440, EC 1.1.1.86). Catalysed by ketol-acid reductoisomerase: ilvC.
* Alternative to steps 2-3: (S)-2-Acetolactate => (R)-2,3-Dihydroxy-3-methylbutanoate. (R)-2,3-Dihydroxy-3-methylbutanoate + NADP+ <=> (S)-2-Acetolactate + NADPH + H+ (R04439, EC 1.1.1.86). Catalysed by ketol-acid reductoisomerase: ilvC.
(4) (R)-2,3-Dihydroxy-3-methylbutanoate <=> 3-Methyl-2-oxobutanoic acid. (R)-2,3-Dihydroxy-3-methylbutanoate <=> 3-Methyl-2-oxobutanoic acid + H2O (R04441, EC 4.2.1.9). Catalysed by dihydroxy-acid dehydratase: ilvD (V6K52_13965).
(5) 3-Methyl-2-oxobutanoic acid <=> L-Valine. L-Valine + 2-Oxoglutarate <=> 3-Methyl-2-oxobutanoic acid + L-Glutamate (R01214, EC 2.6.1.42). Catalysed by branched-chain amino acid aminotransferase: V6K52_11075.
(6) New starting compound: 2-Oxobutanoate <=> (S)-2-Aceto-2-hydroxybutanoate. Pyruvate + 2-Oxobutanoate <=> (S)-2-Aceto-2-hydroxybutanoate + CO2 (R08648, EC 2.2.1.6). Catalysed by acetolactate synthase I/III small subunit: ilvN.
(7) (S)-2-Aceto-2-hydroxybutanoate <=> (R)-3-Hydroxy-3-methyl-2-oxopentanoate (R05069, EC 1.1.1.86). Catalysed by ketol-acid reductoisomerase: ilvC.
(8) (R)-3-Hydroxy-3-methyl-2-oxopentanoate <=> (R)-2,3-Dihydroxy-3-methylpentanoate. (R)-2,3-Dihydroxy-3-methylpentanoate + NADP+ <=> (R)-3-Hydroxy-3-methyl-2-oxopentanoate + NADPH + H+ (R05068, EC 1.1.1.86). Catalysed by ketol-acid reductoisomerase: ilvC.
(9) (R)-2,3-Dihydroxy-3-methylpentanoate <=> (S)-3-Methyl-2-oxopentanoic acid. (R)-2,3-Dihydroxy-3-methylpentanoate <=> (S)-3-Methyl-2-oxopentanoic acid + H2O (R05070, EC 4.2.1.9). Catalysed by dihydroxy-acid dehydratase: ilvD.
(10) (S)-3-Methyl-2-oxopentanoic acid <=> L-Isoleucine. L-Isoleucine + 2-Oxoglutarate <=> (S)-3-Methyl-2-oxopentanoic acid + L-Glutamate (R02199, EC 2.6.1.42). Catalysed by branched-chain amino acid aminotransferase: V6K52_11075.

## Histidine biosynthesis, PRPP => histidine (module M00026, complete in this genome)
(1) 5-Phospho-alpha-D-ribose 1-diphosphate <=> 1-(5-Phospho-D-ribosyl)-ATP. 1-(5-Phospho-D-ribosyl)-ATP + Diphosphate <=> ATP + 5-Phospho-alpha-D-ribose 1-diphosphate (R01071, EC 2.4.2.17). Catalysed by ATP phosphoribosyltransferase: hisG (V6K52_09465).
(2) 1-(5-Phospho-D-ribosyl)-ATP <=> Phosphoribosyl-AMP. 1-(5-Phospho-D-ribosyl)-ATP + H2O <=> Phosphoribosyl-AMP + Diphosphate (R04035, EC 3.6.1.31). Catalysed by phosphoribosyl-ATP pyrophosphohydrolase: V6K52_09460.
(3) Phosphoribosyl-AMP <=> 5-(5-Phospho-D-ribosylaminoformimino)-1-(5-phosphoribosyl)-imidazole-4-carboxamide. Phosphoribosyl-AMP + H2O <=> 5-(5-Phospho-D-ribosylaminoformimino)-1-(5-phosphoribosyl)-imidazole-4-carboxamide (R04037, EC 3.5.4.19). Catalysed by phosphoribosyl-AMP cyclohydrolase: hisI (V6K52_09495).
(4) 5-(5-Phospho-D-ribosylaminoformimino)-1-(5-phosphoribosyl)-imidazole-4-carboxamide <=> N-(5'-Phospho-D-1'-ribulosylformimino)-5-amino-1-(5''-phospho-D-ribosyl)-4-imidazolecarboxamide. Reaction R04640.
(5) N-(5'-Phospho-D-1'-ribulosylformimino)-5-amino-1-(5''-phospho-D-ribosyl)-4-imidazolecarboxamide <=> D-erythro-1-(Imidazol-4-yl)glycerol 3-phosphate. N-(5'-Phospho-D-1'-ribulosylformimino)-5-amino-1-(5''-phospho-D-ribosyl)-4-imidazolecarboxamide + L-Glutamine <=> D-erythro-1-(Imidazol-4-yl)glycerol 3-phosphate + 1-(5'-Phosphoribosyl)-5-amino-4-imidazolecarboxamide + L-Glutamate (R04558, EC 4.3.2.10). Catalysed by imidazole glycerol-phosphate synthase subunit HisF: hisF (V6K52_09485); imidazole glycerol-phosphate synthase subunit HisH: hisH (V6K52_08835).
(6) D-erythro-1-(Imidazol-4-yl)glycerol 3-phosphate <=> 3-(Imidazol-4-yl)-2-oxopropyl phosphate. D-erythro-1-(Imidazol-4-yl)glycerol 3-phosphate <=> 3-(Imidazol-4-yl)-2-oxopropyl phosphate + H2O (R03457, EC 4.2.1.19). Catalysed by imidazoleglycerol-phosphate dehydratase: hisB (V6K52_08825).
(7) 3-(Imidazol-4-yl)-2-oxopropyl phosphate <=> L-Histidinol phosphate. Reaction R03243.
(8) L-Histidinol phosphate <=> L-Histidinol. L-Histidinol phosphate + H2O <=> L-Histidinol + Orthophosphate (R03013, EC 3.1.3.15). Catalysed by histidinol-phosphatase: hisN (V6K52_06215).
(9) L-Histidinol <=> L-Histidinal. L-Histidinol + NAD+ <=> L-Histidinal + NADH + H+ (R03012, EC 1.1.1.23). Catalysed by histidinol dehydrogenase: hisD (V6K52_08815).
(10) L-Histidinal <=> L-Histidine. L-Histidinal + H2O + NAD+ <=> L-Histidine + NADH + H+ (R01163, EC 1.1.1.23). Catalysed by histidinol dehydrogenase: hisD.

## C5 isoprenoid biosynthesis, non-mevalonate pathway (module M00096, complete in this genome)
(1) D-Glyceraldehyde 3-phosphate + Pyruvate <=> 1-Deoxy-D-xylulose 5-phosphate. Pyruvate + D-Glyceraldehyde 3-phosphate <=> 1-Deoxy-D-xylulose 5-phosphate + CO2 (R05636, EC 2.2.1.7). Catalysed by 1-deoxy-D-xylulose-5-phosphate synthase: dxs (V6K52_11480).
(2) 1-Deoxy-D-xylulose 5-phosphate <=> 2-C-Methyl-D-erythritol 4-phosphate. 2-C-Methyl-D-erythritol 4-phosphate + NADP+ <=> 1-Deoxy-D-xylulose 5-phosphate + NADPH + H+ (R05688, EC 1.1.1.267). Catalysed by 1-deoxy-D-xylulose-5-phosphate reductoisomerase: dxr (V6K52_13210).
(3) 2-C-Methyl-D-erythritol 4-phosphate <=> 4-(Cytidine 5'-diphospho)-2-C-methyl-D-erythritol. 2-C-Methyl-D-erythritol 4-phosphate + CTP <=> 4-(Cytidine 5'-diphospho)-2-C-methyl-D-erythritol + Diphosphate (R05633, EC 2.7.7.60). Catalysed by 2-C-methyl-D-erythritol 4-phosphate cytidylyltransferase: ispD (V6K52_16790).
(4) 4-(Cytidine 5'-diphospho)-2-C-methyl-D-erythritol <=> 2-Phospho-4-(cytidine 5'-diphospho)-2-C-methyl-D-erythritol. Reaction R05634.
(5) 2-Phospho-4-(cytidine 5'-diphospho)-2-C-methyl-D-erythritol <=> 2-C-Methyl-D-erythritol 2,4-cyclodiphosphate. 2-Phospho-4-(cytidine 5'-diphospho)-2-C-methyl-D-erythritol <=> 2-C-Methyl-D-erythritol 2,4-cyclodiphosphate + CMP (R05637, EC 4.6.1.12). Catalysed by 2-C-methyl-D-erythritol 2,4-cyclodiphosphate synthase: ispF (V6K52_16780).
(6) 2-C-Methyl-D-erythritol 2,4-cyclodiphosphate <=> 1-Hydroxy-2-methyl-2-butenyl 4-diphosphate. 2-C-Methyl-D-erythritol 2,4-cyclodiphosphate + 2 Reduced ferredoxin <=> 1-Hydroxy-2-methyl-2-butenyl 4-diphosphate + H2O + 2 Oxidized ferredoxin (R08689, EC 1.17.7.1). Catalysed by (E)-4-hydroxy-3-methylbut-2-enyl-diphosphate synthase: ispG (V6K52_13200). Alternatively: 1-Hydroxy-2-methyl-2-butenyl 4-diphosphate + H2O + Oxidized flavodoxin <=> 2-C-Methyl-D-erythritol 2,4-cyclodiphosphate + Reduced flavodoxin (R10859, EC 1.17.7.3). Catalysed by (E)-4-hydroxy-3-methylbut-2-enyl-diphosphate synthase: ispG.
(7) 1-Hydroxy-2-methyl-2-butenyl 4-diphosphate <=> Isopentenyl diphosphate. Reaction R05884.
(8) Isopentenyl diphosphate <=> Dimethylallyl diphosphate (R01123, EC 5.3.3.2). Catalysed by isopentenyl-diphosphate Delta-isomerase: idi (V6K52_01640).

## Ornithine-ammonia cycle (module M00978, complete in this genome)
(1) Ammonia <=> L-Glutamine. Reaction R00253.
(2) L-Glutamine <=> Carbamoyl phosphate. 2 ATP + L-Glutamine + HCO3- + H2O <=> 2 ADP + Orthophosphate + L-Glutamate + Carbamoyl phosphate (R00575, EC 6.3.5.5). Catalysed by carbamoyl-phosphate synthase large subunit: carB (V6K52_09335); carbamoyl-phosphate synthase small subunit: carA (V6K52_09330).
(3) Carbamoyl phosphate <=> L-Citrulline. Carbamoyl phosphate + L-Ornithine <=> Orthophosphate + L-Citrulline (R01398, EC 2.1.3.3). Catalysed by ornithine carbamoyltransferase: argF (V6K52_08915).
(4) L-Citrulline <=> N-(L-Arginino)succinate. ATP + L-Citrulline + L-Aspartate <=> AMP + Diphosphate + N-(L-Arginino)succinate (R01954, EC 6.3.4.5). Catalysed by argininosuccinate synthase: argG (V6K52_08670).
(5) N-(L-Arginino)succinate <=> L-Arginine. N-(L-Arginino)succinate <=> Fumarate + L-Arginine (R01086, EC 4.3.2.1). Catalysed by argininosuccinate lyase: argH (V6K52_08925).
(6) L-Arginine <=> CO2 + Ammonia. Reaction R13308.

## Leucine biosynthesis, 2-oxoisovalerate => 2-oxoisocaproate (module M00432, complete in this genome)
(1) 3-Methyl-2-oxobutanoic acid + Acetyl-CoA <=> alpha-Isopropylmalate. alpha-Isopropylmalate + CoA <=> Acetyl-CoA + 3-Methyl-2-oxobutanoic acid + H2O (R01213, EC 2.3.3.13). Catalysed by 2-isopropylmalate synthase: leuA (V6K52_08430), cimA (V6K52_13810).
(2) alpha-Isopropylmalate <=> (2R,3S)-3-Isopropylmalate. alpha-Isopropylmalate <=> 2-Isopropylmaleate + H2O (R03968, EC 4.2.1.33). Catalysed by 3-isopropylmalate/(R)-2-methylmalate dehydratase large subunit: leuC (V6K52_13730); 3-isopropylmalate/(R)-2-methylmalate dehydratase small subunit: leuD (V6K52_13725). Then: (2R,3S)-3-Isopropylmalate <=> 2-Isopropylmaleate + H2O (R04001, EC 4.2.1.33). Catalysed by 3-isopropylmalate/(R)-2-methylmalate dehydratase large subunit: leuC; 3-isopropylmalate/(R)-2-methylmalate dehydratase small subunit: leuD.
(3) (2R,3S)-3-Isopropylmalate => 4-Methyl-2-oxopentanoate. Reaction R04426 then R01652.

## Lysine biosynthesis, DAP aminotransferase pathway, aspartate => lysine (module M00527, partly present)
(1) L-Aspartate <=> 4-Phospho-L-aspartate. Reaction R00480.
(2) 4-Phospho-L-aspartate <=> L-Aspartate 4-semialdehyde. L-Aspartate 4-semialdehyde + Orthophosphate + NADP+ <=> 4-Phospho-L-aspartate + NADPH + H+ (R02291, EC 1.2.1.11). Catalysed by aspartate-semialdehyde dehydrogenase: V6K52_02880.
(3) L-Aspartate 4-semialdehyde <=> (2S,4S)-4-Hydroxy-2,3,4,5-tetrahydrodipicolinate. L-Aspartate 4-semialdehyde + Pyruvate <=> (2S,4S)-4-Hydroxy-2,3,4,5-tetrahydrodipicolinate + H2O (R10147, EC 4.3.3.7). Catalysed by 4-hydroxy-tetrahydrodipicolinate synthase: dapA (V6K52_08065).
(4) (2S,4S)-4-Hydroxy-2,3,4,5-tetrahydrodipicolinate <=> 2,3,4,5-Tetrahydrodipicolinate. 2,3,4,5-Tetrahydrodipicolinate + NAD+ + H2O <=> (2S,4S)-4-Hydroxy-2,3,4,5-tetrahydrodipicolinate + NADH + H+ (R04198, EC 1.17.1.8). Catalysed by 4-hydroxy-tetrahydrodipicolinate reductase: dapB (V6K52_08020). Alternatively: 2,3,4,5-Tetrahydrodipicolinate + NADP+ + H2O <=> (2S,4S)-4-Hydroxy-2,3,4,5-tetrahydrodipicolinate + NADPH + H+ (R04199, EC 1.17.1.8). Catalysed by 4-hydroxy-tetrahydrodipicolinate reductase: dapB.
(5) 2,3,4,5-Tetrahydrodipicolinate <=> LL-2,6-Diaminoheptanedioate. Reaction R07613.
(6) LL-2,6-Diaminoheptanedioate <=> meso-2,6-Diaminoheptanedioate (R02735, EC 5.1.1.7). Catalysed by diaminopimelate epimerase: dapF (V6K52_08220).
(7) meso-2,6-Diaminoheptanedioate <=> L-Lysine. meso-2,6-Diaminoheptanedioate <=> L-Lysine + CO2 (R00451, EC 4.1.1.20). Catalysed by diaminopimelate decarboxylase: lysA (V6K52_06375).

## Heme biosynthesis, plants and bacteria, glutamate => heme (module M00121, partly present)
(1) L-Glutamate <=> L-Glutamyl-tRNA(Glu). tRNA(Glu) + L-Glutamate + ATP <=> L-Glutamyl-tRNA(Glu) + Diphosphate + AMP (R05578, EC 6.1.1.17). Catalysed by glutamyl-tRNA synthetase: gltX (V6K52_13750).
(2) L-Glutamyl-tRNA(Glu) <=> (S)-4-Amino-5-oxopentanoate. Reaction R04109.
(3) (S)-4-Amino-5-oxopentanoate <=> 5-Aminolevulinate. 5-Aminolevulinate <=> (S)-4-Amino-5-oxopentanoate (R02272, EC 5.4.3.8). Catalysed by glutamate-1-semialdehyde 2,1-aminomutase: hemL (V6K52_04465).
(4) 5-Aminolevulinate <=> Porphobilinogen. 2 5-Aminolevulinate <=> Porphobilinogen + 2 H2O (R00036, EC 4.2.1.24). Catalysed by porphobilinogen synthase: hemB (V6K52_04450).
(5) Porphobilinogen <=> Hydroxymethylbilane. 4 Porphobilinogen + H2O <=> Hydroxymethylbilane + 4 Ammonia (R00084, EC 2.5.1.61). Catalysed by hydroxymethylbilane synthase: hemC (V6K52_04440).
(6) Hydroxymethylbilane <=> Uroporphyrinogen III. Reaction R03165.
(7) Uroporphyrinogen III <=> Coproporphyrinogen III. Uroporphyrinogen III <=> Coproporphyrinogen III + 4 CO2 (R03197, EC 4.1.1.37). Catalysed by uroporphyrinogen decarboxylase: hemE (V6K52_11365).
(8) Coproporphyrinogen III <=> Protoporphyrinogen IX. Reaction R03220 or R06895.
(9) Protoporphyrinogen IX <=> Protoporphyrin. Protoporphyrinogen IX + 3 Oxygen <=> Protoporphyrin + 3 Hydrogen peroxide (R03222, EC 1.3.3.4). Catalysed by protoporphyrinogen/coproporphyrinogen III oxidase: hemG (V6K52_11355).
(10) Protoporphyrin <=> Heme. Reaction R00310.

## Siroheme biosynthesis, glutamyl-tRNA => siroheme (module M00846, partly present)
(1) L-Glutamyl-tRNA(Glu) <=> (S)-4-Amino-5-oxopentanoate. Reaction R04109.
(2) (S)-4-Amino-5-oxopentanoate <=> 5-Aminolevulinate. Reaction R02272 (hemL), as in step 3 of module M00121.
(3) 5-Aminolevulinate <=> Porphobilinogen. Reaction R00036 (hemB), as in step 4 of module M00121.
(4) Porphobilinogen <=> Hydroxymethylbilane. Reaction R00084 (hemC), as in step 5 of module M00121.
(5) Hydroxymethylbilane <=> Uroporphyrinogen III. Reaction R03165.
(6) Uroporphyrinogen III <=> Precorrin 2. 2 S-Adenosyl-L-methionine + Uroporphyrinogen III <=> 2 S-Adenosyl-L-homocysteine + Precorrin 2 (R03194, EC 2.1.1.107). Catalysed by uroporphyrin-III C-methyltransferase / precorrin-2 dehydrogenase / sirohydrochlorin ferrochelatase: cobA (V6K52_07035), cobA (V6K52_11510), cobA (V6K52_13115).
(7) Precorrin 2 <=> Sirohydrochlorin. Precorrin 2 + NAD+ <=> Sirohydrochlorin + NADH + H+ (R03947, EC 1.3.1.76). Catalysed by uroporphyrin-III C-methyltransferase / precorrin-2 dehydrogenase / sirohydrochlorin ferrochelatase: cobA.
(8) Sirohydrochlorin <=> Siroheme. Siroheme + 2 H+ <=> Fe2+ + Sirohydrochlorin (R02864, EC 4.99.1.4). Catalysed by uroporphyrin-III C-methyltransferase / precorrin-2 dehydrogenase / sirohydrochlorin ferrochelatase: cobA.

## Trehalose biosynthesis, D-glucose-1P => trehalose (module M00565, partly present)
(1) D-Glucose 1-phosphate <=> ADP-glucose. ATP + D-Glucose 1-phosphate <=> Diphosphate + ADP-glucose (R00948, EC 2.7.7.27). Catalysed by glucose-1-phosphate adenylyltransferase: glgC (V6K52_10140).
(2) ADP-glucose <=> Amylose. Reaction R02421.
(3) Amylose <=> Starch (R02110, EC 2.4.1.18). Catalysed by 1,4-alpha-glucan branching enzyme: glgB (V6K52_06660).
(4) Starch <=> Maltodextrin. Starch + n H2O <=> (n+1) Maltodextrin (R11261, EC 3.2.1.68). Catalysed by isoamylase: glgX (V6K52_07335), glgX (V6K52_14220).
(5) Maltodextrin <=> 1-alpha-D-[(1->4)-alpha-D-Glucosyl](n-1)-alpha-D-glucopyranoside (R01824, EC 5.4.99.15). Catalysed by (1->4)-alpha-D-glucan 1-alpha-D-glucosylmutase: treY (V6K52_07340).
(6) 1-alpha-D-[(1->4)-alpha-D-Glucosyl](n-1)-alpha-D-glucopyranoside <=> alpha,alpha-Trehalose. 1-alpha-D-[(1->4)-alpha-D-Glucosyl](n-1)-alpha-D-glucopyranoside + H2O <=> alpha,alpha-Trehalose + Maltodextrin (R11256, EC 3.2.1.141). Catalysed by maltooligosyltrehalose trehalohydrolase: treZ (V6K52_07345).

## Glyoxylate cycle (module M00012, partly present)
(1) Acetyl-CoA + Oxaloacetate <=> Citrate. Citrate + CoA <=> Acetyl-CoA + H2O + Oxaloacetate (R00351, EC 2.3.3.1). Catalysed by citrate synthase: V6K52_05830.
(2) Citrate <=> cis-Aconitate. Citrate <=> cis-Aconitate + H2O (R01325, EC 4.2.1.3). Catalysed by aconitate hydratase A / 2-methylisocitrate dehydratase: acnA (V6K52_11520).
(3) cis-Aconitate <=> Isocitrate. Isocitrate <=> cis-Aconitate + H2O (R01900, EC 4.2.1.3). Catalysed by aconitate hydratase A / 2-methylisocitrate dehydratase: acnA.
(4) Isocitrate <=> Glyoxylate. Reaction R00479.
(5) Acetyl-CoA + Glyoxylate <=> (S)-Malate. (S)-Malate + CoA <=> Acetyl-CoA + H2O + Glyoxylate (R00472, EC 2.3.3.9). Catalysed by malate synthase: aceB (V6K52_18200).
(6) (S)-Malate <=> Oxaloacetate. Reaction R00342.

## Pantothenate biosynthesis, valine/L-aspartate => pantothenate (module M00119, partly present)
(1) L-Valine <=> 3-Methyl-2-oxobutanoic acid. Reaction R01214 (V6K52_11075), as in step 5 of module M00019.
(2) 3-Methyl-2-oxobutanoic acid <=> 2-Dehydropantoate. 5,10-Methylenetetrahydrofolate + 3-Methyl-2-oxobutanoic acid + H2O <=> Tetrahydrofolate + 2-Dehydropantoate (R01226, EC 2.1.2.11). Catalysed by 3-methyl-2-oxobutanoate hydroxymethyltransferase: panB (V6K52_08795).
(3) 2-Dehydropantoate <=> (R)-Pantoate. Reaction R02472.
(4) New starting compound: L-Aspartate <=> beta-Alanine. L-Aspartate <=> beta-Alanine + CO2 (R00489, EC 4.1.1.11). Catalysed by aspartate 1-decarboxylase: panD (V6K52_04330).
(5) (R)-Pantoate + beta-Alanine <=> Pantothenate. ATP + (R)-Pantoate + beta-Alanine <=> AMP + Diphosphate + Pantothenate (R02473, EC 6.3.2.1). Catalysed by pantoate--beta-alanine ligase: panC (V6K52_04325).

## Threonine biosynthesis, aspartate => homoserine => threonine (module M00018, partly present)
(1) L-Aspartate <=> 4-Phospho-L-aspartate. Reaction R00480.
(2) 4-Phospho-L-aspartate <=> L-Aspartate 4-semialdehyde. Reaction R02291 (V6K52_02880), as in step 2 of module M00527.
(3) L-Aspartate 4-semialdehyde <=> L-Homoserine. Reaction R01773 or R01775.
(4) L-Homoserine <=> O-Phospho-L-homoserine. ATP + L-Homoserine <=> ADP + O-Phospho-L-homoserine (R01771, EC 2.7.1.39). Catalysed by homoserine kinase: thrB (V6K52_06390).
(5) O-Phospho-L-homoserine <=> L-Threonine. O-Phospho-L-homoserine + H2O <=> L-Threonine + Orthophosphate (R01466, EC 4.2.3.1). Catalysed by threonine synthase: thrC (V6K52_06385).

## Further reactions
* Acetyl-CoA <=> Acetoacetyl-CoA. 2 Acetyl-CoA <=> CoA + Acetoacetyl-CoA (R00238, EC 2.3.1.9). Catalysed by acetyl-CoA C-acetyltransferase: V6K52_02170, V6K52_11025, V6K52_18785.
* Chorismate <=> Isochorismate (R01717, EC 5.4.4.2). Catalysed by menaquinone-specific isochorismate synthase: V6K52_04640.
* Isochorismate <=> 2-Succinyl-5-enolpyruvyl-6-hydroxy-3-cyclohexene-1-carboxylate. Isochorismate + 2-Oxoglutarate <=> 2-Succinyl-5-enolpyruvyl-6-hydroxy-3-cyclohexene-1-carboxylate + CO2 (R08165, EC 2.2.1.9). Catalysed by 2-succinyl-5-enolpyruvyl-6-hydroxy-3-cyclohexene-1-carboxylate synthase: menD (V6K52_04625).
* 2-Succinylbenzoate <=> 2-Succinylbenzoyl-CoA. ATP + 2-Succinylbenzoate + CoA <=> AMP + Diphosphate + 2-Succinylbenzoyl-CoA (R04030, EC 6.2.1.26). Catalysed by o-succinylbenzoate---CoA ligase: menE (V6K52_04510).
* Glycine <=> L-Serine. 5,10-Methylenetetrahydrofolate + Glycine + H2O <=> Tetrahydrofolate + L-Serine (R00945, EC 2.1.2.1). Catalysed by glycine hydroxymethyltransferase: glyA (V6K52_06440).
* Glycine <=> Ammonia. Glycine + Tetrahydrofolate + NAD+ <=> 5,10-Methylenetetrahydrofolate + Ammonia + CO2 + NADH + H+ (R01221, EC 1.4.1.27). Catalysed by glycine cleavage system P protein (glycine dehydrogenase): gcvP (V6K52_10680); dihydrolipoyl dehydrogenase: lpdA (V6K52_07825), lpdA (V6K52_12015); glycine cleavage system T protein (aminomethyltransferase): gcvT (V6K52_11995); glycine cleavage system H protein: gcvH (V6K52_10705).
* GTP <=> 2,5-Diamino-6-(5-phospho-D-ribosylamino)pyrimidin-4(3H)-one. GTP + 4 H2O <=> Formate + 2,5-Diamino-6-(5-phospho-D-ribosylamino)pyrimidin-4(3H)-one + 2 Orthophosphate (R00425, EC 3.5.4.25). Catalysed by GTP cyclohydrolase II: ribA (V6K52_01765); 3,4-dihydroxy 2-butanone 4-phosphate synthase / GTP cyclohydrolase II: ribB (V6K52_09450).
* 2,5-Diamino-6-(5-phospho-D-ribosylamino)pyrimidin-4(3H)-one <=> 5-Amino-6-(5'-phosphoribosylamino)uracil. 2,5-Diamino-6-(5-phospho-D-ribosylamino)pyrimidin-4(3H)-one + H2O <=> 5-Amino-6-(5'-phosphoribosylamino)uracil + Ammonia (R03459, EC 3.5.4.26). Catalysed by diaminohydroxyphosphoribosylaminopyrimidine deaminase / 5-amino-6-(5-phosphoribosylamino)uracil reductase: ribD (V6K52_09435).
* 5-Amino-6-(5'-phosphoribosylamino)uracil <=> 5-Amino-6-(5'-phospho-D-ribitylamino)uracil. 5-Amino-6-(5'-phospho-D-ribitylamino)uracil + NADP+ <=> 5-Amino-6-(5'-phosphoribosylamino)uracil + NADPH + H+ (R03458, EC 1.1.1.193). Catalysed by diaminohydroxyphosphoribosylaminopyrimidine deaminase / 5-amino-6-(5-phosphoribosylamino)uracil reductase: ribD.
* D-Ribulose 5-phosphate <=> L-3,4-Dihydroxybutan-2-one 4-phosphate. D-Ribulose 5-phosphate <=> L-3,4-Dihydroxybutan-2-one 4-phosphate + Formate (R07281, EC 4.1.99.12). Catalysed by 3,4-dihydroxy 2-butanone 4-phosphate synthase / GTP cyclohydrolase II: ribB.
* 5-Amino-6-(1-D-ribitylamino)uracil + L-3,4-Dihydroxybutan-2-one 4-phosphate <=> 6,7-Dimethyl-8-(D-ribityl)lumazine. 5-Amino-6-(1-D-ribitylamino)uracil + L-3,4-Dihydroxybutan-2-one 4-phosphate <=> 6,7-Dimethyl-8-(D-ribityl)lumazine + 2 H2O + Orthophosphate (R04457, EC 2.5.1.78). Catalysed by 6,7-dimethyl-8-ribityllumazine synthase: ribH (V6K52_09455).
* D-Fructose 6-phosphate <=> D-Mannose 6-phosphate. D-Mannose 6-phosphate <=> D-Fructose 6-phosphate (R00772, EC 5.3.1.8). Catalysed by mannose-6-phosphate isomerase: V6K52_15590.
* Indoleglycerol phosphate <=> Indole. Indoleglycerol phosphate <=> Indole + D-Glyceraldehyde 3-phosphate (R02340, EC 4.2.1.20). Catalysed by tryptophan synthase alpha chain: trpA (V6K52_09525).
* L-Methionine <=> S-Adenosyl-L-methionine. Orthophosphate + Diphosphate + S-Adenosyl-L-methionine <=> ATP + L-Methionine + H2O (R00177, EC 2.5.1.6). Catalysed by S-adenosylmethionine synthetase: metK (V6K52_09385).
* 2-Dehydro-3-deoxy-D-arabino-heptonate 7-phosphate <=> 3-Dehydroquinate. 2-Dehydro-3-deoxy-D-arabino-heptonate 7-phosphate <=> 3-Dehydroquinate + Orthophosphate (R03083, EC 4.2.3.4). Catalysed by 3-dehydroquinate synthase: aroB (V6K52_09140).
* 3-Dehydroquinate <=> 3-Dehydroshikimate. 3-Dehydroquinate <=> 3-Dehydroshikimate + H2O (R03084, EC 4.2.1.10). Catalysed by 3-dehydroquinate dehydratase II: aroQ (V6K52_05040).
* Shikimate 3-phosphate <=> 5-O-(1-Carboxyvinyl)-3-phosphoshikimate. Phosphoenolpyruvate + Shikimate 3-phosphate <=> Orthophosphate + 5-O-(1-Carboxyvinyl)-3-phosphoshikimate (R03460, EC 2.5.1.19). Catalysed by 3-phosphoshikimate 1-carboxyvinyltransferase: aroA (V6K52_06250).
* 5-O-(1-Carboxyvinyl)-3-phosphoshikimate <=> Chorismate. 5-O-(1-Carboxyvinyl)-3-phosphoshikimate <=> Chorismate + Orthophosphate (R01714, EC 4.2.3.5). Catalysed by chorismate synthase: aroC (V6K52_09130).
* L-Serine <=> O-Acetyl-L-serine. L-Serine + Acetyl-CoA <=> O-Acetyl-L-serine + CoA (R00586, EC 2.3.1.30). Catalysed by serine O-acetyltransferase: cysE (V6K52_01995).
* 1-(2-Carboxyphenylamino)-1-deoxy-D-ribulose 5-phosphate <=> Indoleglycerol phosphate. 1-(2-Carboxyphenylamino)-1-deoxy-D-ribulose 5-phosphate <=> Indoleglycerol phosphate + CO2 + H2O (R03508, EC 4.1.1.48). Catalysed by indole-3-glycerol phosphate synthase: trpC (V6K52_09515).
* Indoleglycerol phosphate <=> L-Tryptophan. L-Serine + Indoleglycerol phosphate <=> L-Tryptophan + D-Glyceraldehyde 3-phosphate + H2O (R02722, EC 4.2.1.20). Catalysed by tryptophan synthase alpha chain: trpA.
* dTDP-3-methyl-4-oxo-2,6-dideoxy-D-glucose <=> dTDP-3-methyl-4-oxo-2,6-dideoxy-L-allose (R08934, EC 5.1.3.-). Catalysed by 5-epimerase: rfbC (V6K52_15030).
* dTDP-4-oxo-2,6-dideoxy-D-allose <=> dTDP-4-oxo-2,6-dideoxy-L-mannose (R06433, EC 5.1.3.-). Catalysed by 5-epimerase: rfbC.
* dTDP-3-N,N-dimethylamino-2,3,6-trideoxy-4-keto-D-glucose <=> dTDP-3-N,N-dimethylamino-4-oxo-2,3,6-trideoxy-L-allose (R11046, EC 5.1.3.-). Catalysed by 5-epimerase: rfbC.
